Tyrosine, Tryptophan, and Phenylalanine Metabolism in an organism or community that the file does not name
Subsystem of 1334_or_mb1_mdr_rdr_dp_mb2_lib_bz_fix (JorgeAEP/JorgeEspejel_MasterThesis), a genome-scale metabolic model of an organism or community that the file does not name. It holds 21 reactions and 31 genes.
The model file names no subsystems; reactions are grouped by the subsystem or pathway that their identifiers have in BiGG, VMH, KEGG or MetaCyc, so a group may be only a fragment of its pathway.

1. Aldehyde dehydrogenase  indole 3 acetaldehyde  NADP (ALDD20y), EC 1.2.1.5
   H2O + Indole 3 acetaldehyde + Nicotinamide adenine dinucleotide phosphate → 2 H+ + Indole 3 acetate + Nicotinamide adenine dinucleotide phosphate - reduced  (cytosol)
   Genes: BIPGIN_02277 or BIPGIN_02729 or BIPGIN_03919

2. 3-deoxy-D-arabino-heptulosonate 7-phosphate synthetase (DDPA), EC 2.5.1.54
   D-Erythrose 4-phosphate + H2O + Phosphoenolpyruvate → 2-Dehydro-3-deoxy-D-arabino-heptonate 7-phosphate + Phosphate  (cytosol)
   Genes: BIPGIN_02495 or BIPGIN_04595

3. 3-dehydroquinate synthase (DHQS), EC 4.2.3.4
   2-Dehydro-3-deoxy-D-arabino-heptonate 7-phosphate → 3-Dehydroquinate + Phosphate  (cytosol)
   Genes: BIPGIN_03598

4. 3-dehydroquinate dehydratase, irreversible (DHQTi), EC 4.2.1.10
   3-Dehydroquinate → 3-Dehydroshikimate + H2O  (cytosol)
   Genes: BIPGIN_02046

5. Shikimate dehydrogenase (SHK3Dr), EC 1.1.1.25, 1.1.1.282
   3-Dehydroshikimate + H+ + Nicotinamide adenine dinucleotide phosphate - reduced ⇌ Nicotinamide adenine dinucleotide phosphate + Shikimate  (cytosol)
   Genes: BIPGIN_01643 or BIPGIN_02289 or BIPGIN_02940 or BIPGIN_03595

6. Shikimate kinase (SHKK), EC 2.7.1.71
   ATP + Shikimate → ADP + H+ + Shikimate 5-phosphate  (cytosol)
   Genes: BIPGIN_03597

7. 3-phosphoshikimate 1-carboxyvinyltransferase (PSCVT), EC 2.5.1.19
   Phosphoenolpyruvate + Shikimate 5-phosphate ⇌ 5-O-(1-Carboxyvinyl)-3-phosphoshikimate + Phosphate  (cytosol)
   Genes: BIPGIN_03183

8. Chorismate synthase (CHORS), EC 4.2.3.5
   5-O-(1-Carboxyvinyl)-3-phosphoshikimate → Chorismate + Phosphate  (cytosol)
   Genes: BIPGIN_03596

9. Anthranilate synthase (ANS), EC 4.1.3.27
   Chorismate + L-Glutamine → Anthranilate + L-Glutamate + H+ + Pyruvate  (cytosol)
   Genes: BIPGIN_01894 or BIPGIN_04459

10. Anthranilate phosphoribosyltransferase (ANPRT), EC 2.4.2.18
   Anthranilate + 5-Phospho-alpha-D-ribose 1-diphosphate → Diphosphate + N-(5-Phospho-D-ribosyl)anthranilate  (cytosol)
   Genes: BIPGIN_03663

11. Phosphoribosylanthranilate isomerase (irreversible) (PRAIi), EC 5.3.1.24
   N-(5-Phospho-D-ribosyl)anthranilate → 1-(2-Carboxyphenylamino)-1-deoxy-D-ribulose 5-phosphate  (cytosol)
   Genes: BIPGIN_00042 or BIPGIN_02026

12. Indole-3-glycerol-phosphate synthase (IGPS), EC 4.1.1.48
   1-(2-Carboxyphenylamino)-1-deoxy-D-ribulose 5-phosphate + H+ → C'-(3-Indolyl)-glycerol 3-phosphate + CO2 + H2O  (cytosol)
   Genes: BIPGIN_04456

13. Tryptophan synthase (indoleglycerol phosphate) (TRPS1), EC 4.2.1.20
   C'-(3-Indolyl)-glycerol 3-phosphate + L-Serine → Glyceraldehyde 3-phosphate + H2O + L-Tryptophan  (cytosol)
   Genes: BIPGIN_04454 and BIPGIN_04455

14. Tryptophan synthase (indoleglycerol phosphate) (TRPS3), EC 4.1.2.8, 4.2.1.20
   C'-(3-Indolyl)-glycerol 3-phosphate → Glyceraldehyde 3-phosphate + Indole  (cytosol)
   Genes: BIPGIN_04454 and BIPGIN_04455

15. Tryptophan synthase (indole) (TRPS2), EC 4.2.1.122, 4.2.1.20
   Indole + L-Serine → H2O + L-Tryptophan  (cytosol)
   Genes: BIPGIN_04454 and BIPGIN_04455

16. Phenylalanine transaminase (PHETA1), EC 2.6.1.1, 2.6.1.5, 2.6.1.57, 2.6.1.9
   2-Oxoglutarate + L-Phenylalanine ⇌ L-Glutamate + Phenylpyruvate  (cytosol)
   Genes: BIPGIN_00092 or BIPGIN_01976 or BIPGIN_02661 or BIPGIN_02827 or BIPGIN_02991

17. Tyrosine transaminase (TYRTA), EC 2.6.1.1, 2.6.1.5, 2.6.1.57, 2.6.1.9
   2-Oxoglutarate + L-Tyrosine ⇌ 3-(4-Hydroxyphenyl)pyruvate + L-Glutamate  (cytosol)
   Genes: BIPGIN_00092 or BIPGIN_01976 or BIPGIN_02661 or BIPGIN_02827 or BIPGIN_02991

18. Tyrosine transaminase  irreversible (TYRTAi), EC 2.6.1.1, 2.6.1.5, 2.6.1.57, 2.6.1.9
   3-(4-Hydroxyphenyl)pyruvate + L-Glutamate → 2-Oxoglutarate + L-Tyrosine  (cytosol)
   Genes: BIPGIN_02827

19. Chorismate mutase (CHORM), EC 5.4.99.5
   Chorismate → Prephenate  (cytosol)
   Genes: BIPGIN_02261 or BIPGIN_03113

20. Prephenate dehydrogenase (PPND), EC 1.3.1.12
   Nicotinamide adenine dinucleotide + Prephenate → 3-(4-Hydroxyphenyl)pyruvate + CO2 + Nicotinamide adenine dinucleotide - reduced  (cytosol)
   Genes: BIPGIN_03113 or BIPGIN_04616

21. Prephenate dehydratase (PPNDH), EC 4.2.1.51, 4.2.1.91
   H+ + Prephenate → CO2 + H2O + Phenylpyruvate  (cytosol)
   Genes: BIPGIN_01372 or BIPGIN_02261 or BIPGIN_03113